One subsystem of filtered-Reactions.tbl (DriesClose/Validation-PaRMMoSaHN), a genome-scale metabolic model of an organism or community that the file does not name: 3 reactions and 10 genes.

- NAD + Glycolate → H+ + Glyoxalate + NADH in the cytosol. Glycolate:NAD+ oxidoreductase (EC 1.1.1.29), encoded by NOEMGP_08950 or NOEMGP_09020 or NOEMGP_09040 or NOEMGP_10735 or NOEMGP_12785 or NOEMGP_14305 or NOEMGP_16930 or NOEMGP_16935.
- NAD + Glycerate ⇌ H+ + NADH + Hydroxypyruvate in the cytosol. D-Glycerate:NAD+ 2-oxidoreductase (EC 1.1.1.29), encoded by NOEMGP_08950 or NOEMGP_09020 or NOEMGP_09040 or NOEMGP_10735 or NOEMGP_12785 or NOEMGP_14305 or NOEMGP_16930 or NOEMGP_16935.
- D-Xylonate → H2O + 2-Dehydro-3-deoxy-D-xylonate in the cytosol. D-Xylonate hydro-lyase (EC 4.2.1.82), encoded by NOEMGP_08400 or NOEMGP_12845.

Genes: NOEMGP_08950, NOEMGP_09020, NOEMGP_09040, NOEMGP_10735, NOEMGP_12785, NOEMGP_14305, NOEMGP_16930, NOEMGP_16935, NOEMGP_08400, NOEMGP_12845

Subsystem: D-xylose degradation IV